iSyp821 (desmondlun/MOST): Purine metabolism
Organism: an organism or community that the file does not name
6 reactions and 3 genes.

- ATP => Diphosphate + 3',5'-Cyclic AMP, Adenosine 3[-,5[-cyclic monophosphate, Cyclic adenylic acid in the cytosol. ATP pyrophosphate-lyase (cyclizing) (EC 4.6.1.1), encoded by A0909 or A1906.
- 3',5'-Cyclic AMP, Adenosine 3[-,5[-cyclic monophosphate, Cyclic adenylic acid + H2O => AMP + H+ in the cytosol. putative 3',5'-cyclic-nucleotide phosphodiesterase (EC 3.1.4.17, 3.1.4.53), encoded by A0636.
- H2O + Guanosine 3',5'-bis(diphosphate) <=> Diphosphate + GDP in the cytosol. Guanosine-3',5'-bis(diphosphate) 3'-pyrophosphohydrolase, no gene assigned.
- GTP => 3',5'-Cyclic GMP + Diphosphate in the cytosol. Guanylate cyclase, encoded by A0909 or A1906.
- 3',5'-Cyclic GMP + H2O => GMP + H+ in the cytosol. putative 3',5'-cyclic-nucleotide phosphodiesterase (EC 3.1.4.17), encoded by A0636.
- H+ + 5-amino-1-(5-phospho-D-ribosyl)imidazole-4-carboxylate <=> CO2 + 5-amino-1-(5-phospho-D-ribosyl)imidazole in the cytosol. 1-(5-Phospho-D-ribosyl)-5-amino-4-imidazolecarboxylate carboxy-lyase, no gene assigned.

Genes: A0909, A1906, A0636